One subsystem of AGORA2 Escherichia coli 2741950, a genome-scale metabolic model of Escherichia coli 2741950, version 2.01: 31 reactions and 34 genes.

1. Glucosyltransferase IV, reversible, EC 2.4.1.-
   hydrogenphosphate + Sucrose <-> D-Fructose + D-Glucose 1-phosphate  (cytosol)
   Genes: WP_000810485.1

2. 3-deoxy-D-manno-octulosonic-acid 8-phosphate synthease, reversible, EC 2.5.1.55
   D-Arabinose 5-phosphate + Water + Phosphoenolpyruvate <-> 3-Deoxy-D-manno-octulosonate 8-phosphate + hydrogenphosphate  (cytosol)
   Genes: EC2741950_RS08310

3. 3-deoxy-manno-octulosonate-8-phosphatase, EC 3.1.3.45
   Water + 3-Deoxy-D-manno-octulosonate 8-phosphate -> 3-Deoxy-D-manno-2-octulosonate + hydrogenphosphate  (cytosol)
   Genes: WP_000030010.1 or EC2741950_RS19245

4. 3-deoxy-manno-octulosonate cytidylyltransferase, EC 2.7.7.38
   CTP + 3-Deoxy-D-manno-2-octulosonate -> CMP-3-deoxy-D-manno-octulosonate + Diphosphate  (cytosol)
   Genes: (WP_001397023.1 or EC2741950_RS06525 or WP_000030750.1 or EC2741950_RS17860) or (WP_000922437.1 or EC2741950_RS02415)

5. 3-deoxy-D-manno-octulosonic acid transferase, EC 2.4.99.13
   CMP-3-deoxy-D-manno-octulosonate + KDO-lipid IV(A) <-> CMP + proton + KDO(2)-lipid IV(A)  (cytosol)

6. Endotoxin Synthesis (lauroyl transferase), EC 2.3.1.-
   Dodecanoyl-ACP (n-C12:0ACP) + KDO(2)-lipid IV(A) -> acyl carrier protein + KDO(2)-lipid IV(A) with laurate  (cytosol)
   Genes: EC2741950_RS14655 or WP_001391517.1 or EC2741950_RS07285 or EC2741950_RS11960

7. Endotoxin Synthesis (myristoyl transferase), EC 2.3.1.-
   KDO(2)-lipid IV(A) with laurate + Myristoyl-ACP (n-C14:0ACP) -> acyl carrier protein + KDO(2)-lipid (A)  (cytosol)

8. heptosyltransferase I (LPS core synthesis), EC 2.4.1.-
   ADP-L-glycero-D-manno-heptose + KDO(2)-lipid (A) -> ADP + proton + heptosyl-kdo2-lipidA  (cytosol)
   Genes: EC2741950_RS21300

9. heptosyltransferase II (LPS core synthesis), EC 2.4.1.-
   ADP-L-glycero-D-manno-heptose + heptosyl-kdo2-lipidA -> ADP + proton + heptosyl-heptosyl-kdo2-lipidA  (cytosol)
   Genes: EC2741950_RS21295

10. LPS heptose kinase I (LPS core synthesis), EC 2.7.1.166
   ATP + heptosyl-heptosyl-kdo2-lipidA -> ADP + proton + phospho-heptosyl-heptosyl-kdo2-lipidA  (cytosol)
   Genes: EC2741950_RS21335

11. heptosyltransferase III (LPS core synthesis), EC 2.4.1.-
   ADP-L-glycero-D-manno-heptose + phospho-heptosyl-heptosyl-kdo2-lipidA -> ADP + proton + heptosyl-phospho-heptosyl-heptosyl-kdo2-lipidA  (cytosol)
   Genes: EC2741950_RS21345

12. LPS heptose kinase II (LPS core synthesis), EC 2.7.1.167
   ATP + heptosyl-phospho-heptosyl-heptosyl-kdo2-lipidA -> ADP + proton + phospho-heptosyl-phospho-heptosyl-heptosyl-kdo2-lipidA  (cytosol)
   Genes: EC2741950_RS21320

13. 3-deoxy-D-manno-octulosonic acid transferase III (LPS core biosynthesis), EC 2.4.99.12
   CMP-3-deoxy-D-manno-octulosonate + phospho-heptosyl-phospho-heptosyl-heptosyl-kdo2-lipidA -> CMP + proton + kdo-phospho-heptosyl-phospho-heptosyl-heptosyl-kdo2-lipidA  (cytosol)

14. rhamnosyltransferase I (LPS core biosynthesis), EC 2.4.1.-
   dTDP-L-rhamnose + kdo-phospho-heptosyl-phospho-heptosyl-heptosyl-kdo2-lipidA -> dTDP + proton + inner core oligosaccharide lipid A (E coli)  (cytosol)

15. glucosyltransferase I (LPS core synthesis), EC 2.4.1.-
   inner core oligosaccharide lipid A (E coli) + UDPglucose -> glucosyl-inner core oligosaccharide lipid A + proton + UDP  (cytosol)
   Genes: EC2741950_RS21340

16. galactosyltransferase I (LPS core synthesis), EC 2.4.1.-
   glucosyl-inner core oligosaccharide lipid A + UDPglucose -> galactosyl-glucosyl-inner core oligosaccharide lipid A + proton + UDP  (cytosol)

17. glucosyltransferase II (LPS core synthesis), EC 2.4.1.-
   galactosyl-glucosyl-inner core oligosaccharide lipid A + UDPglucose -> glucosyl-galactosyl-glucosyl-inner core oligosaccharide lipid A + proton + UDP  (cytosol)

18. glucosyltransferase III (LPS core synthesis), EC 2.4.1.-
   glucosyl-galactosyl-glucosyl-inner core oligosaccharide lipid A + UDPglucose -> glucosyl-glucosyl-galactosyl-glucosyl-inner core oligosaccharide lipid A + proton + UDP  (cytosol)
   Genes: EC2741950_RS21315

19. heptosyltransferase IV (LPS core synthesis), EC 2.4.1.56
   ADP-L-glycero-D-manno-heptose + glucosyl-glucosyl-galactosyl-glucosyl-inner core oligosaccharide lipid A -> ADP + core oligosaccharide lipid A + proton  (cytosol)

20. 3-deoxy-D-manno-octulosonic acid transferase, EC 2.4.99.12
   CMP-3-deoxy-D-manno-octulosonate + 2,3,23-Tetrakis(beta-hydroxymyristoyl)-D-glucosaminyl-1,6-beta-D-glucosamine 1,4-bisphosphate -> CMP + proton + KDO-lipid IV(A)  (cytosol)

21. sedoheptulose 7-phosphate isomerase (reversible), EC 5.3.1.-
   Sedoheptulose 7-phosphate <-> D-Glycero-D-manno-heptose 7-phosphate  (cytosol)

22. D-glycero-D-manno-heptose 7-phosphate kinase, EC 2.7.1.167, 2.7.7.70
   ATP + D-Glycero-D-manno-heptose 7-phosphate -> ADP + D-Glycero-D-manno-heptose 1,7-bisphosphate + proton  (cytosol)

23. D-glycero-D-manno-heptose 1,7-bisphosphate phosphatase, EC 3.1.3.82, 3.1.3.83
   D-Glycero-D-manno-heptose 1,7-bisphosphate + Water -> D-Glycero-D-manno-heptose 1-phosphate + hydrogenphosphate  (cytosol)
   Genes: EC2741950_RS02545 or WP_001299673.1

24. D-glycero-D-manno-hepose 1-phosphate adenyltransferase, EC 2.7.1.167, 2.7.7.70
   ATP + D-Glycero-D-manno-heptose 1-phosphate + proton -> ADP-D-glycero-D-manno-heptose + Diphosphate  (cytosol)

25. ADP-D-glycero-D-manno-heptose epimerase, EC 5.1.3.20
   ADP-D-glycero-D-manno-heptose -> ADP-L-glycero-D-manno-heptose  (cytosol)
   Genes: EC2741950_RS21290 or WP_001395338.1

26. dTDP-4-dehydrorhamnose reductase, reversible, EC 1.1.1.133
   dTDP-4-dehydro-6-deoxy-L-mannose(2-) + proton + Nicotinamide adenine dinucleotide phosphate - reduced <-> dTDP-L-rhamnose + Nicotinamide adenine dinucleotide phosphate  (cytosol)

27. UDP-3-O-acetylglucosamine deacetylase, EC 3.5.1.108
   Water + UDP-3-O-(3-hydroxytetradecanoyl)-N-acetylglucosamine -> Acetate + UDP-3-O-(3-hydroxytetradecanoyl)-D-glucosamine  (cytosol)
   Genes: EC2741950_RS02025 or WP_000595482.1

28. UDP-3-O-(3-hydroxymyristoyl)glucosamine acyltransferase, EC 2.3.1.191
   (R)-3-Hydroxytetradecanoyl-[acyl-carrier protein] + UDP-3-O-(3-hydroxytetradecanoyl)-D-glucosamine -> acyl carrier protein + proton + UDP-2,3-bis(3-hydroxytetradecanoyl)glucosamine  (cytosol)
   Genes: EC2741950_RS02435

29. Lipid A disaccaride synthase, EC 2.4.1.182
   2,3-Bis(3-hydroxytetradecanoyl)-beta-D-glucosaminyl 1-phosphate + UDP-2,3-bis(3-hydroxytetradecanoyl)glucosamine -> proton + Lipid A Disaccharide + UDP  (cytosol)
   Genes: WP_000139680.1 or EC2741950_RS02450

30. Tetraacyldisaccharide 4kinase, EC 2.7.1.130
   ATP + Lipid A Disaccharide -> ADP + proton + 2,3,23-Tetrakis(beta-hydroxymyristoyl)-D-glucosaminyl-1,6-beta-D-glucosamine 1,4-bisphosphate  (cytosol)
   Genes: WP_000570539.1 or EC2741950_RS06510

31. UDP-sugar hydrolase, EC 3.6.1.45
   Water + UDP-2,3-bis(3-hydroxytetradecanoyl)glucosamine -> 2 proton + 2,3-Bis(3-hydroxytetradecanoyl)-beta-D-glucosaminyl 1-phosphate + UMP  (cytosol)
   Genes: WP_001455929.1 or EC2741950_RS04405

Genes: EC2741950_RS21290, WP_001395338.1, EC2741950_RS14655, WP_001391517.1, EC2741950_RS07285, EC2741950_RS11960, EC2741950_RS21340, EC2741950_RS21315, WP_000810485.1, EC2741950_RS02545, WP_001299673.1, EC2741950_RS21335, EC2741950_RS21320, EC2741950_RS21300, EC2741950_RS21295, EC2741950_RS21345, WP_001397023.1, EC2741950_RS06525, WP_000030750.1, EC2741950_RS17860, WP_000922437.1, EC2741950_RS02415, WP_000030010.1, EC2741950_RS19245, EC2741950_RS08310, WP_000139680.1, EC2741950_RS02450, WP_000570539.1, EC2741950_RS06510, EC2741950_RS02435, EC2741950_RS02025, WP_000595482.1, WP_001455929.1, EC2741950_RS04405

Subsystem: Lipopolysaccharide biosynthesis